Synthesis and degradation of ketone bodies in Planktomarina temperata RCA23
Subsystem of KBase model GCF_000738435.1, a genome-scale metabolic model of Planktomarina temperata RCA23. It holds 3 reactions and 7 genes.
The model file names no subsystems; reactions are grouped by the subsystem or pathway that their identifiers have in BiGG, VMH, KEGG or MetaCyc, so a group may be only a fragment of its pathway.

1. (R)-3-Hydroxybutanoate:NAD+ oxidoreductase (rxn00992_c0), EC 1.1.1.30
   NAD + (R)-3-Hydroxybutanoate ⇌ NADH + H+ + Acetoacetate  (cytosol)
   Genes: RCA23_RS05445 and RCA23_RS01415 and RCA23_RS01490 and RCA23_RS01320

2. succinyl-CoA:acetoacetate CoA-transferase (rxn00290_c0), EC 2.8.3.5
   Succinyl-CoA + Acetoacetate ⇌ Succinate + Acetoacetyl-CoA  (cytosol)
   Genes: RCA23_RS09580 or RCA23_RS09585

3. (S)-3-hydroxy-3-methylglutaryl-CoA acetoacetate-lyase (acetyl-CoA-forming) (rxn00991_c0), EC 4.1.3.4
   HMG-CoA ⇌ Acetyl-CoA + Acetoacetate  (cytosol)
   Genes: RCA23_RS06885